Vitamin B6 metabolism in Bacteroides sp. CAG:144
Subsystem of 1262736.0 (lanl/friendlyNets), a genome-scale metabolic model of Bacteroides sp. CAG:144. It holds 5 reactions and 5 genes.
The model file names no subsystems; reactions are grouped by the subsystem or pathway that their identifiers have in BiGG, VMH, KEGG or MetaCyc, so a group may be only a fragment of its pathway.

- 1-deoxy-D-xylulose5-phosphate + 3-Amino-2-oxopropyl phosphate -> 2 H2O + Phosphate + Pyridoxine phosphate + H+ in the cytosol. pyridoxine 5'-phosphate synthase (EC 2.6.99.2), encoded by CDA21191.1.
- 4-(Phosphonooxy)-threonine + NAD <-> 2-Amino-3-oxo-4-phosphonooxybutyrate + NADH + H+ in the cytosol. NAD-dependent threonine 4-phosphate dehydrogenase (EC 1.1.1.262), encoded by CDA21863.1.
- 4-Phosphoerythronate + NAD <-> 2-Oxo-3-hydroxy-4-phosphobutanoate + NADH + H+ in the cytosol. 4-phospho-D-erythronate:NAD+ 2-oxidoreductase (EC 1.1.1.290), encoded by CDA21038.1.
- 2-Oxoglutarate + 4-(Phosphonooxy)-threonine <-> L-Glutamate + 2-Oxo-3-hydroxy-4-phosphobutanoate in the cytosol. O-Phospho-4-hydroxy-L-threonine:2-oxoglutarate aminotransferase (EC 2.6.1.52), encoded by CDA22639.1.
- H2O + 4-(Phosphonooxy)-threonine -> 4-Hydroxy-L-threonine + Phosphate in the cytosol. O-Phospho-4-hydroxy-L-threonine phospho-lyase (adding water) (EC 4.2.3.1), encoded by CDA21872.1.